Aminobenzoate degradation in [Firmicutes] bacterium CAG:536 (metagenomic species pangenome msp_0938)
Subsystem of Gut microbiome atlas model msp_0938, a genome-scale metabolic model of [Firmicutes] bacterium CAG:536 (metagenomic species pangenome msp_0938). It holds 3 reactions.
The model file names no subsystems; reactions are grouped by the subsystem or pathway that their identifiers have in BiGG, VMH, KEGG or MetaCyc, so a group may be only a fragment of its pathway.

1. 4-Nitrophenyl phosphate phosphohydrolase, EC 3.1.3.1, 3.1.3.2, 3.1.3.41
   H2O + 4-Nitrophenyl phosphate → Phosphate + H+ + PNP  (cytosol)

2. NADPH:p-benzoquinone oxidoreductase, EC 1.6.5.6, 1.6.5.2
   NADPH + H+ + Chinone → NADP + Quinol  (cytosol)

3. Nitrile aminohydrolase, EC 3.5.5.1
   2 H2O + Cyanobenzene ⇌ NH3 + Benzoate  (cytosol)